One subsystem of B_wexlerae (DriesClose/Validation-PaRMMoSaHN), a genome-scale metabolic model of an organism or community that the file does not name: 7 reactions and 1 gene.

- H2O + Acetamide => NH3 + Acetate in the cytosol. Acetamide amidohydrolase (EC 3.5.1.4), encoded by KMAKEL_01105.
- H2O + H+ + 2-Phenylacetamide => NH3 + PACT in the cytosol. 2-phenylacetamide amidohydrolase (EC 3.5.1.4), encoded by KMAKEL_01105.
- H2O + Indole-3-acetamide => NH3 + Indoleacetate in the cytosol. Indole-3-acetamide amidohydrolase (EC 3.5.1.4), encoded by KMAKEL_01105.
- H2O + 4-Guanidinobutanamide => NH3 + 4-Guanidinobutanoate in the cytosol. 4-Guanidinobutanamide amidohydrolase (EC 3.5.1.4), encoded by KMAKEL_01105.
- H2O + Acrylamide => NH3 + Acrylate in the cytosol. AMID5 (EC 3.5.1.4), encoded by KMAKEL_01105.
- H2O + Benzamide => NH3 + Benzoate in the cytosol. Acylamide aminohydrolase (EC 3.5.1.4), encoded by KMAKEL_01105.
- H2O + Monocarboxylic acid amide => NH3 + Carboxylic acid in the cytosol. Monocarboxylic acid amide amidohydrolase (EC 3.5.1.4), encoded by KMAKEL_01105.

Subsystem: acrylonitrile degradation I